# Pentose phosphate pathway - Cutibacterium acnes KPA171202
KEGG pathway pac00030
Organism: Cutibacterium acnes KPA171202 (Prokaryotes > Bacteria > Actinomycetota > Cutibacterium)
Projected from a reference pathway through KEGG orthologs, so not all of it need apply to this organism.
Class: Metabolism > Carbohydrate metabolism

The pentose phosphate pathway is a process of glucose turnover that produces NADPH as reducing equivalents and pentoses as essential parts of nucleotides. There are two different phases in the pathway. One is irreversible oxidative phase in which glucose-6P is converted to ribulose-5P by oxidative decarboxylation, and NADPH is generated. The other is reversible non-oxidative phase in which phosphorylated sugars are interconverted to generate xylulose-5P, ribulose-5P, and ribose-5P. Phosphoribosyl pyrophosphate (PRPP) formed from ribose-5P is an activated compound used in the biosynthesis of histidine and purine/pyrimidine nucleotides. This pathway map also shows the Entner-Doudoroff pathway where 6-P-gluconate is dehydrated and then cleaved into pyruvate and glyceraldehyde-3P.

Pentose phosphate pathway (Pentose phosphate cycle) (module M00004, complete in this genome):
(1) beta-D-Glucose 6-phosphate => D-Glucono-1,5-lactone 6-phosphate. beta-D-Glucose 6-phosphate + NADP+ <=> D-Glucono-1,5-lactone 6-phosphate + NADPH + H+ (R02736, EC 1.1.1.363, 1.1.1.49). Catalysed by glucose-6-phosphate 1-dehydrogenase: PPA1563. Alternatively: beta-D-Glucose 6-phosphate + NAD+ <=> D-Glucono-1,5-lactone 6-phosphate + NADH + H+ (R10907, EC 1.1.1.363). Catalysed by glucose-6-phosphate 1-dehydrogenase: PPA1563.
(2) D-Glucono-1,5-lactone 6-phosphate => 6-Phospho-D-gluconate. D-Glucono-1,5-lactone 6-phosphate + H2O <=> 6-Phospho-D-gluconate (R02035, EC 3.1.1.31). Catalysed by 6-phosphogluconolactonase: PPA1565; 6-phosphogluconolactonase: PPA1524.
(3) 6-Phospho-D-gluconate => D-Ribulose 5-phosphate. 6-Phospho-D-gluconate + NADP+ <=> D-Ribulose 5-phosphate + CO2 + NADPH + H+ (R01528, EC 1.1.1.44). Catalysed by 6-phosphogluconate dehydrogenase: PPA1629. Alternatively: 6-Phospho-D-gluconate + NAD+ <=> D-Ribulose 5-phosphate + CO2 + NADH + H+ (R10221, EC 1.1.1.343). Catalysed by 6-phosphogluconate dehydrogenase: PPA1629.
(4) D-Ribulose 5-phosphate <=> D-Xylulose 5-phosphate (R01529, EC 5.1.3.1). Catalysed by ribulose-phosphate 3-epimerase: PPA1199.
(5) From the product of step 3: D-Ribulose 5-phosphate <=> D-Ribose 5-phosphate. D-Ribose 5-phosphate <=> D-Ribulose 5-phosphate (R01056, EC 5.3.1.6). Catalysed by ribose 5-phosphate isomerase B: PPA1624, PPA2324.
(6) D-Ribose 5-phosphate + D-Xylulose 5-phosphate <=> Sedoheptulose 7-phosphate + D-Glyceraldehyde 3-phosphate. Sedoheptulose 7-phosphate + D-Glyceraldehyde 3-phosphate <=> D-Ribose 5-phosphate + D-Xylulose 5-phosphate (R01641, EC 2.2.1.1). Catalysed by transketolase: PPA2318.
(7) Sedoheptulose 7-phosphate + D-Glyceraldehyde 3-phosphate <=> D-Erythrose 4-phosphate + D-Fructose 6-phosphate (R08575, EC 2.2.1.2). Catalysed by transaldolase: PPA0454.
(8) D-Erythrose 4-phosphate + D-Xylulose 5-phosphate <=> D-Fructose 6-phosphate + D-Glyceraldehyde 3-phosphate. D-Fructose 6-phosphate + D-Glyceraldehyde 3-phosphate <=> D-Erythrose 4-phosphate + D-Xylulose 5-phosphate (R01067, EC 2.2.1.1). Catalysed by transketolase: PPA2318.
(9) D-Fructose 6-phosphate <=> alpha-D-Glucose 6-phosphate. alpha-D-Glucose 6-phosphate <=> D-Fructose 6-phosphate (R13199, EC 5.3.1.9). Catalysed by glucose-6-phosphate isomerase: PPA2131.
(10) alpha-D-Glucose 6-phosphate <=> beta-D-Glucose 6-phosphate (R02739, EC 5.3.1.9). Catalysed by glucose-6-phosphate isomerase: PPA2131.

Formaldehyde assimilation, ribulose monophosphate pathway (module M00345, partly present):
(1) D-Ribulose 5-phosphate + Formaldehyde <=> D-arabino-Hex-3-ulose 6-phosphate. Reaction R05338. No gene is listed for this step.
(2) D-arabino-Hex-3-ulose 6-phosphate <=> D-Fructose 6-phosphate. Reaction R05339. No gene is listed for this step.
(3) D-Fructose 6-phosphate => D-Fructose 1,6-bisphosphate. ATP + D-Fructose 6-phosphate <=> ADP + D-Fructose 1,6-bisphosphate (R00756, EC 2.7.1.11). Catalysed by 6-phosphofructokinase 1: PPA2267; 6-phosphofructokinase 2: PPA0143; ATP-dependent phosphofructokinase / diphosphate-dependent phosphofructokinase: PPA0090.
(4) D-Fructose 1,6-bisphosphate <=> D-Glyceraldehyde 3-phosphate. D-Fructose 1,6-bisphosphate <=> Glycerone phosphate + D-Glyceraldehyde 3-phosphate (R01068, EC 4.1.2.13). Catalysed by fructose-bisphosphate aldolase, class I: PPA2024; fructose-bisphosphate aldolase, class II: PPA2011.

Further reactions:
- 2-Dehydro-3-deoxy-6-phospho-D-gluconate <=> D-Glyceraldehyde 3-phosphate + Pyruvate (R05605, EC 4.1.2.14). Catalysed by 2-dehydro-3-deoxyphosphogluconate aldolase / (4S)-4-hydroxy-2-oxoglutarate aldolase: PPA0371, PPA2133.
- D-Ribose 5-phosphate <=> 5-Phospho-alpha-D-ribose 1-diphosphate. ATP + D-Ribose 5-phosphate <=> AMP + 5-Phospho-alpha-D-ribose 1-diphosphate (R01049, EC 2.7.6.1). Catalysed by ribose-phosphate pyrophosphokinase: PPA0531.
- 2-Dehydro-3-deoxy-D-gluconate => 2-Dehydro-3-deoxy-6-phospho-D-gluconate. ATP + 2-Dehydro-3-deoxy-D-gluconate <=> ADP + 2-Dehydro-3-deoxy-6-phospho-D-gluconate (R01541, EC 2.7.1.45). Catalysed by 2-dehydro-3-deoxygluconokinase: PPA0370, PPA0883.
- D-Fructose 6-phosphate <=> D-Fructose 1,6-bisphosphate. Diphosphate + D-Fructose 6-phosphate <=> Orthophosphate + D-Fructose 1,6-bisphosphate (R00764, EC 2.7.1.90). Catalysed by diphosphate-dependent phosphofructokinase: PPA1090; ATP-dependent phosphofructokinase / diphosphate-dependent phosphofructokinase: PPA0090.
- alpha-D-Glucose 6-phosphate <=> beta-D-Fructose 6-phosphate (R02740, EC 5.3.1.9). Catalysed by glucose-6-phosphate isomerase: PPA2131.
- D-Gluconic acid => 6-Phospho-D-gluconate. ATP + D-Gluconic acid <=> ADP + 6-Phospho-D-gluconate (R01737, EC 2.7.1.12). Catalysed by gluconokinase: PPA0739.
- D-Ribose <=> D-Ribose 5-phosphate. ATP + D-Ribose <=> ADP + D-Ribose 5-phosphate (R01051, EC 2.7.1.15). Catalysed by ribokinase: PPA0018, PPA1211.
- alpha-D-Ribose 1-phosphate <=> D-Ribose 5-phosphate (R01057, EC 5.4.2.2). Catalysed by phosphoglucomutase: PPA1105.
- 2-Deoxy-D-ribose 5-phosphate <=> D-Glyceraldehyde 3-phosphate. 2-Deoxy-D-ribose 5-phosphate <=> D-Glyceraldehyde 3-phosphate + Acetaldehyde (R01066, EC 4.1.2.4). Catalysed by deoxyribose-phosphate aldolase: PPA2045, PPA1214.
- Deoxyribose <=> 2-Deoxy-D-ribose 5-phosphate. 2-Deoxy-D-ribose 5-phosphate + ADP <=> Deoxyribose + ATP (R02750, EC 2.7.1.15, 2.7.1.229). Catalysed by ribokinase: PPA0018, PPA1211.

Modules complete in this genome:
- Glucuronate degradation, glucuronate => pyruvate + glyceraldehyde-3P (M00061)
- Pentose phosphate pathway (Pentose phosphate cycle) (M00004)
- PRPP biosynthesis, ribose-5P => PRPP (M00005)
- Pentose phosphate pathway, oxidative phase, glucose-6P => ribulose-5P (M00006)
- Pentose phosphate pathway, non-oxidative phase, fructose-6P => ribose-5P (M00007)
